Pentose phosphate pathway - Bacillus amyloliquefaciens LFB112
KEGG pathway bamf00030
Organism: Bacillus amyloliquefaciens LFB112 (Prokaryotes > Bacteria > Bacilli > Bacillus)
Projected from a reference pathway through KEGG orthologs, so not all of it need apply to this organism.
Class: Metabolism > Carbohydrate metabolism

[Pentose phosphate pathway (Pentose phosphate cycle) (module M00004, complete in this genome)]
(1) beta-D-Glucose 6-phosphate => D-Glucono-1,5-lactone 6-phosphate. beta-D-Glucose 6-phosphate + NADP+ <=> D-Glucono-1,5-lactone 6-phosphate + NADPH + H+ (R02736, EC 1.1.1.363, 1.1.1.49). Catalysed by glucose-6-phosphate 1-dehydrogenase: U722_12070. Alternatively: beta-D-Glucose 6-phosphate + NAD+ <=> D-Glucono-1,5-lactone 6-phosphate + NADH + H+ (R10907, EC 1.1.1.363). Catalysed by glucose-6-phosphate 1-dehydrogenase: U722_12070.
(2) D-Glucono-1,5-lactone 6-phosphate => 6-Phospho-D-gluconate. D-Glucono-1,5-lactone 6-phosphate + H2O <=> 6-Phospho-D-gluconate (R02035, EC 3.1.1.31). Catalysed by 6-phosphogluconolactonase: U722_06865.
(3) 6-Phospho-D-gluconate => D-Ribulose 5-phosphate. 6-Phospho-D-gluconate + NADP+ <=> D-Ribulose 5-phosphate + CO2 + NADPH + H+ (R01528, EC 1.1.1.44). Catalysed by 6-phosphogluconate dehydrogenase: U722_12075. Alternatively: 6-Phospho-D-gluconate + NAD+ <=> D-Ribulose 5-phosphate + CO2 + NADH + H+ (R10221, EC 1.1.1.343). Catalysed by 6-phosphogluconate dehydrogenase: U722_12075.
(4) D-Ribulose 5-phosphate <=> D-Xylulose 5-phosphate (R01529, EC 5.1.3.1). Catalysed by ribulose-phosphate 3-epimerase: U722_08290.
(5) From the product of step 3: D-Ribulose 5-phosphate <=> D-Ribose 5-phosphate. D-Ribose 5-phosphate <=> D-Ribulose 5-phosphate (R01056, EC 5.3.1.6). Catalysed by ribose 5-phosphate isomerase B: U722_18300.
(6) D-Ribose 5-phosphate + D-Xylulose 5-phosphate <=> Sedoheptulose 7-phosphate + D-Glyceraldehyde 3-phosphate. Sedoheptulose 7-phosphate + D-Glyceraldehyde 3-phosphate <=> D-Ribose 5-phosphate + D-Xylulose 5-phosphate (R01641, EC 2.2.1.1). Catalysed by transketolase: U722_09375.
(7) Sedoheptulose 7-phosphate + D-Glyceraldehyde 3-phosphate <=> D-Erythrose 4-phosphate + D-Fructose 6-phosphate (R08575, EC 2.2.1.2). Catalysed by transaldolase: U722_18395.
(8) D-Erythrose 4-phosphate + D-Xylulose 5-phosphate <=> D-Fructose 6-phosphate + D-Glyceraldehyde 3-phosphate. D-Fructose 6-phosphate + D-Glyceraldehyde 3-phosphate <=> D-Erythrose 4-phosphate + D-Xylulose 5-phosphate (R01067, EC 2.2.1.1). Catalysed by transketolase: U722_09375.
(9) D-Fructose 6-phosphate <=> alpha-D-Glucose 6-phosphate. alpha-D-Glucose 6-phosphate <=> D-Fructose 6-phosphate (R13199, EC 5.3.1.9). Catalysed by glucose-6-phosphate isomerase: pgi (U722_15330).
(10) alpha-D-Glucose 6-phosphate <=> beta-D-Glucose 6-phosphate (R02739, EC 5.3.1.9). Catalysed by glucose-6-phosphate isomerase: pgi.

[Formaldehyde assimilation, ribulose monophosphate pathway (module M00345, complete in this genome)]
(1) D-Ribulose 5-phosphate + Formaldehyde <=> D-arabino-Hex-3-ulose 6-phosphate (R05338, EC 4.1.2.43). Catalysed by 3-hexulose-6-phosphate synthase: U722_01860.
(2) D-arabino-Hex-3-ulose 6-phosphate <=> D-Fructose 6-phosphate (R05339, EC 5.3.1.27). Catalysed by 6-phospho-3-hexuloisomerase: U722_01855.
(3) D-Fructose 6-phosphate => D-Fructose 1,6-bisphosphate. ATP + D-Fructose 6-phosphate <=> ADP + D-Fructose 1,6-bisphosphate (R00756, EC 2.7.1.11). Catalysed by 6-phosphofructokinase 1: U722_14225.
(4) D-Fructose 1,6-bisphosphate <=> D-Glyceraldehyde 3-phosphate. D-Fructose 1,6-bisphosphate <=> Glycerone phosphate + D-Glyceraldehyde 3-phosphate (R01068, EC 4.1.2.13). Catalysed by fructose-bisphosphate aldolase, class II: U722_18400.

[Further reactions]
  2-Dehydro-3-deoxy-6-phospho-D-gluconate <=> D-Glyceraldehyde 3-phosphate + Pyruvate (R05605, EC 4.1.2.14). Catalysed by 2-dehydro-3-deoxyphosphogluconate aldolase / (4S)-4-hydroxy-2-oxoglutarate aldolase: U722_09515.
  D-Ribose 5-phosphate <=> 5-Phospho-alpha-D-ribose 1-diphosphate. ATP + D-Ribose 5-phosphate <=> AMP + 5-Phospho-alpha-D-ribose 1-diphosphate (R01049, EC 2.7.6.1). Catalysed by ribose-phosphate pyrophosphokinase: U722_00325.
  2-Dehydro-3-deoxy-D-gluconate => 2-Dehydro-3-deoxy-6-phospho-D-gluconate. ATP + 2-Dehydro-3-deoxy-D-gluconate <=> ADP + 2-Dehydro-3-deoxy-6-phospho-D-gluconate (R01541, EC 2.7.1.45). Catalysed by 2-dehydro-3-deoxygluconokinase: U722_09505.
  D-Fructose 1,6-bisphosphate => D-Fructose 6-phosphate. D-Fructose 1,6-bisphosphate + H2O <=> D-Fructose 6-phosphate + Orthophosphate (R00762, EC 3.1.3.11). Catalysed by fructose-1,6-bisphosphatase II: glpX (U722_18385); fructose-1,6-bisphosphatase III: U722_19700.
  alpha-D-Glucose 6-phosphate <=> beta-D-Fructose 6-phosphate (R02740, EC 5.3.1.9). Catalysed by glucose-6-phosphate isomerase: pgi.
  D-Gluconic acid => 6-Phospho-D-gluconate. ATP + D-Gluconic acid <=> ADP + 6-Phospho-D-gluconate (R01737, EC 2.7.1.12). Catalysed by gluconokinase: U722_16865.
  D-Gluconic acid <=> 2-Keto-D-gluconic acid. D-Gluconic acid + NADP+ <=> 2-Keto-D-gluconic acid + NADPH + H+ (R01739, EC 1.1.1.215). Catalysed by glyoxylate/hydroxypyruvate/2-ketogluconate reductase: U722_17130.
  D-Ribose <=> D-Ribose 5-phosphate. ATP + D-Ribose <=> ADP + D-Ribose 5-phosphate (R01051, EC 2.7.1.15). Catalysed by ribokinase: U722_17740.
  alpha-D-Ribose 1-phosphate <=> D-Ribose 5-phosphate (R01057, EC 5.4.2.2, 5.4.2.7). Catalysed by phosphoglucomutase: U722_04825; phosphopentomutase: U722_11780.
  beta-D-Glucose <=> D-Glucono-1,5-lactone. beta-D-Glucose + NAD+ <=> D-Glucono-1,5-lactone + NADH + H+ (R01520, EC 1.1.1.47). Catalysed by glucose 1-dehydrogenase: U722_01595, U722_02125.
  beta-D-Glucose <=> D-Glucono-1,5-lactone. beta-D-Glucose + NADP+ <=> D-Glucono-1,5-lactone + NADPH + H+ (R01521, EC 1.1.1.47). Catalysed by glucose 1-dehydrogenase: U722_01595, U722_02125.
  2-Deoxy-D-ribose 1-phosphate <=> 2-Deoxy-D-ribose 5-phosphate (R02749, EC 5.4.2.7). Catalysed by phosphopentomutase: U722_11780.
  2-Deoxy-D-ribose 5-phosphate <=> D-Glyceraldehyde 3-phosphate. 2-Deoxy-D-ribose 5-phosphate <=> D-Glyceraldehyde 3-phosphate + Acetaldehyde (R01066, EC 4.1.2.4). Catalysed by deoxyribose-phosphate aldolase: U722_19475.
  Deoxyribose <=> 2-Deoxy-D-ribose 5-phosphate. 2-Deoxy-D-ribose 5-phosphate + ADP <=> Deoxyribose + ATP (R02750, EC 2.7.1.15). Catalysed by ribokinase: U722_17740.

[Modules complete in this genome]
  Formaldehyde assimilation, ribulose monophosphate pathway (M00345)
  Pentose phosphate pathway (Pentose phosphate cycle) (M00004)
  PRPP biosynthesis, ribose-5P => PRPP (M00005)
  Pentose phosphate pathway, oxidative phase, glucose-6P => ribulose-5P (M00006)
  Pentose phosphate pathway, non-oxidative phase, fructose-6P => ribose-5P (M00007)
  Galacturonate degradation, bacteria, galacturonate => pyruvate + glyceraldehyde-3P (M00631)
